Carbon metabolism - Streptococcus agalactiae ILRI112
KEGG pathway sagr01200
Organism: Streptococcus agalactiae ILRI112 (Prokaryotes > Bacteria > Bacilli > Streptococcus)
Genes are placed on KEGG's reference pathway by orthology. The organism may not use every step.
Class: Pathway map

Glycolysis (Embden-Meyerhof pathway), glucose => pyruvate (module M00001, complete in this genome)
1. alpha-D-Glucose => alpha-D-Glucose 6-phosphate. ATP + alpha-D-Glucose <=> ADP + alpha-D-Glucose 6-phosphate (R01786, EC 2.7.1.2). Catalysed by glucokinase: SAIL_5890.
2. alpha-D-Glucose 6-phosphate <=> D-Fructose 6-phosphate (R13199, EC 5.3.1.9). Catalysed by glucose-6-phosphate isomerase: SAIL_4850.
3. D-Fructose 6-phosphate => D-Fructose 1,6-bisphosphate. ATP + D-Fructose 6-phosphate <=> ADP + D-Fructose 1,6-bisphosphate (R00756, EC 2.7.1.11). Catalysed by 6-phosphofructokinase 1: SAIL_10590.
4. D-Fructose 1,6-bisphosphate <=> Glycerone phosphate + D-Glyceraldehyde 3-phosphate (R01068, EC 4.1.2.13). Catalysed by fructose-bisphosphate aldolase, class II: SAIL_1890.
5. Glycerone phosphate <=> D-Glyceraldehyde 3-phosphate. D-Glyceraldehyde 3-phosphate <=> Glycerone phosphate (R01015, EC 5.3.1.1). Catalysed by triosephosphate isomerase (TIM): SAIL_9070.
6. D-Glyceraldehyde 3-phosphate <=> 3-Phospho-D-glyceroyl phosphate. D-Glyceraldehyde 3-phosphate + Orthophosphate + NAD+ <=> 3-Phospho-D-glyceroyl phosphate + NADH + H+ (R01061, EC 1.2.1.12). Catalysed by glyceraldehyde 3-phosphate dehydrogenase (phosphorylating): SAIL_18260.
7. 3-Phospho-D-glyceroyl phosphate <=> 3-Phospho-D-glycerate. ATP + 3-Phospho-D-glycerate <=> ADP + 3-Phospho-D-glyceroyl phosphate (R01512, EC 2.7.2.3). Catalysed by phosphoglycerate kinase: SAIL_18240.
8. 3-Phospho-D-glycerate <=> 2-Phospho-D-glycerate. 2-Phospho-D-glycerate <=> 3-Phospho-D-glycerate (R01518, EC 5.4.2.11). Catalysed by 2,3-bisphosphoglycerate-dependent phosphoglycerate mutase: SAIL_7780, SAIL_9080.
9. 2-Phospho-D-glycerate <=> Phosphoenolpyruvate. 2-Phospho-D-glycerate <=> Phosphoenolpyruvate + H2O (R00658, EC 4.2.1.11). Catalysed by enolase 1/2/3: SAIL_6720.
10. Phosphoenolpyruvate => Pyruvate. ATP + Pyruvate <=> ADP + Phosphoenolpyruvate (R00200, EC 2.7.1.40). Catalysed by pyruvate kinase: SAIL_10600.

Pentose phosphate pathway, non-oxidative phase, fructose-6P => ribose-5P (module M00007, complete in this genome)
1. D-Fructose 6-phosphate + D-Glyceraldehyde 3-phosphate <=> D-Erythrose 4-phosphate + D-Xylulose 5-phosphate (R01067, EC 2.2.1.1). Catalysed by transketolase: SAIL_2650, SAIL_2660, SAIL_3480.
2. D-Erythrose 4-phosphate + D-Fructose 6-phosphate <=> Sedoheptulose 7-phosphate + D-Glyceraldehyde 3-phosphate. Sedoheptulose 7-phosphate + D-Glyceraldehyde 3-phosphate <=> D-Erythrose 4-phosphate + D-Fructose 6-phosphate (R08575, EC 2.2.1.2). Catalysed by transaldolase: SAIL_18740.
3. Sedoheptulose 7-phosphate + D-Glyceraldehyde 3-phosphate <=> D-Ribose 5-phosphate + D-Xylulose 5-phosphate (R01641, EC 2.2.1.1). Catalysed by transketolase: SAIL_2650, SAIL_2660, SAIL_3480.
4. D-Xylulose 5-phosphate <=> D-Ribulose 5-phosphate. D-Ribulose 5-phosphate <=> D-Xylulose 5-phosphate (R01529, EC 5.1.3.1). Catalysed by ribulose-phosphate 3-epimerase: SAIL_18340.
5. D-Ribulose 5-phosphate <=> D-Ribose 5-phosphate. D-Ribose 5-phosphate <=> D-Ribulose 5-phosphate (R01056, EC 5.3.1.6). Catalysed by ribose 5-phosphate isomerase A: SAIL_13010.

Serine biosynthesis, glycerate-3P => serine (module M00020, complete in this genome)
1. 3-Phospho-D-glycerate => 3-Phosphonooxypyruvate. 3-Phospho-D-glycerate + NAD+ <=> 3-Phosphonooxypyruvate + NADH + H+ (R01513, EC 1.1.1.95). Catalysed by D-3-phosphoglycerate dehydrogenase / 2-oxoglutarate reductase: SAIL_16200.
2. 3-Phosphonooxypyruvate => O-Phospho-L-serine. O-Phospho-L-serine + 2-Oxoglutarate <=> 3-Phosphonooxypyruvate + L-Glutamate (R04173, EC 2.6.1.52). Catalysed by phosphoserine aminotransferase: SAIL_16230.
3. O-Phospho-L-serine => L-Serine. O-Phospho-L-serine + H2O <=> L-Serine + Orthophosphate (R00582, EC 3.1.3.3). Catalysed by phosphoserine phosphatase: SAIL_6690.

Cysteine biosynthesis, serine => cysteine (module M00021, complete in this genome)
1. L-Serine => O-Acetyl-L-serine. L-Serine + Acetyl-CoA <=> O-Acetyl-L-serine + CoA (R00586, EC 2.3.1.30). Catalysed by serine O-acetyltransferase: SAIL_2710.
2. O-Acetyl-L-serine + Hydrogen sulfide => L-Cysteine. O-Acetyl-L-serine + Hydrogen sulfide <=> L-Cysteine + Acetate (R00897, EC 2.5.1.47). Catalysed by cysteine synthase: SAIL_4090.

Phosphate acetyltransferase-acetate kinase pathway, acetyl-CoA => acetate (module M00579, complete in this genome)
1. Acetyl-CoA <=> Acetyl phosphate. Acetyl-CoA + Orthophosphate <=> CoA + Acetyl phosphate (R00230, EC 2.3.1.8). Catalysed by phosphate acetyltransferase: SAIL_12040.
2. Acetyl phosphate <=> Acetate. ATP + Acetate <=> ADP + Acetyl phosphate (R00315, EC 2.7.2.1). Catalysed by acetate kinase: SAIL_2370.

Semi-phosphorylative Entner-Doudoroff pathway, gluconate => glycerate-3P (module M00308, partly present)
1. D-Gluconic acid => 2-Dehydro-3-deoxy-D-gluconate. Reaction R01538. No gene is listed for this step.
2. 2-Dehydro-3-deoxy-D-gluconate => 2-Dehydro-3-deoxy-6-phospho-D-gluconate. ATP + 2-Dehydro-3-deoxy-D-gluconate <=> ADP + 2-Dehydro-3-deoxy-6-phospho-D-gluconate (R01541, EC 2.7.1.45). Catalysed by 2-dehydro-3-deoxygluconokinase: SAIL_19220, SAIL_8420.
3. 2-Dehydro-3-deoxy-6-phospho-D-gluconate <=> D-Glyceraldehyde 3-phosphate + Pyruvate (R05605, EC 4.1.2.14). Catalysed by 2-dehydro-3-deoxyphosphogluconate aldolase / (4S)-4-hydroxy-2-oxoglutarate aldolase: SAIL_19230, SAIL_8450.
4. D-Glyceraldehyde 3-phosphate <=> 3-Phospho-D-glyceroyl phosphate. Reaction R01061 (SAIL_18260), as in step 6 of module M00001.
5. 3-Phospho-D-glyceroyl phosphate <=> 3-Phospho-D-glycerate. Reaction R01512 (SAIL_18240), as in step 7 of module M00001.

C4-dicarboxylic acid cycle, NADP - malic enzyme type (module M00172, partly present)
1. Phosphoenolpyruvate => Oxaloacetate. Orthophosphate + Oxaloacetate <=> H2O + Phosphoenolpyruvate + CO2 (R00345, EC 4.1.1.31). Catalysed by phosphoenolpyruvate carboxylase: SAIL_9040.
2. Oxaloacetate <=> (S)-Malate. Reaction R00343. No gene is listed for this step.
3. (S)-Malate <=> Pyruvate + CO2. Reaction R00216. No gene is listed for this step.
4. Pyruvate => Phosphoenolpyruvate. ATP + Pyruvate + Orthophosphate <=> AMP + Phosphoenolpyruvate + Diphosphate (R00206, EC 2.7.9.1). Catalysed by pyruvate, orthophosphate dikinase: SAIL_17240.

Further reactions
  Acetyl-CoA => Malonyl-CoA. ATP + Acetyl-CoA + HCO3- <=> ADP + Orthophosphate + Malonyl-CoA (R00742, EC 6.4.1.2). Catalysed by acetyl-CoA carboxylase, biotin carboxylase subunit: SAIL_4310; acetyl-CoA carboxylase carboxyl transferase subunit alpha: SAIL_4330; acetyl-CoA carboxylase carboxyl transferase subunit beta: SAIL_4320; acetyl-CoA carboxylase biotin carboxyl carrier protein: SAIL_4290.
  (S)-3-Hydroxybutanoyl-CoA <=> Acetoacetyl-CoA. (S)-3-Hydroxybutanoyl-CoA + NAD+ <=> Acetoacetyl-CoA + NADH + H+ (R01975, EC 1.1.1.35). Catalysed by 3-hydroxyacyl-CoA dehydrogenase: 3-hydroxybutyryl-CoA dehydrogenase (SAIL_17270).
  Acetoacetyl-CoA <=> Acetyl-CoA. 2 Acetyl-CoA <=> CoA + Acetoacetyl-CoA (R00238, EC 2.3.1.9). Catalysed by acetyl-CoA C-acetyltransferase: SAIL_5830.
  D-Erythrose 4-phosphate + Glycerone phosphate => Sedoheptulose 1,7-bisphosphate. Sedoheptulose 1,7-bisphosphate <=> Glycerone phosphate + D-Erythrose 4-phosphate (R01829, EC 4.1.2.13). Catalysed by fructose-bisphosphate aldolase, class II: SAIL_1890.
  Glycine => L-Serine. 5,10-Methylenetetrahydrofolate + Glycine + H2O <=> Tetrahydrofolate + L-Serine (R00945, EC 2.1.2.1). Catalysed by glycine hydroxymethyltransferase: SAIL_11870.
  Glycine => Ammonia. Glycine + Tetrahydrofolate + NAD+ <=> 5,10-Methylenetetrahydrofolate + Ammonia + CO2 + NADH + H+ (R01221, EC 1.4.1.27). Catalysed by dihydrolipoyl dehydrogenase: SAIL_10250.
  (S)-Malate <=> Pyruvate. (S)-Malate + NAD+ <=> Pyruvate + CO2 + NADH + H+ (R00214, EC 1.1.1.38). Catalysed by malate dehydrogenase (oxaloacetate-decarboxylating): SAIL_19370.
  Formate + Tetrahydrofolate => 10-Formyltetrahydrofolate. Tetrahydrofolate + Formate + ATP <=> ADP + Orthophosphate + 10-Formyltetrahydrofolate (R00943, EC 6.3.4.3). Catalysed by formate--tetrahydrofolate ligase: SAIL_11690.
  10-Formyltetrahydrofolate => 5,10-Methenyltetrahydrofolate. 5,10-Methenyltetrahydrofolate + H2O <=> 10-Formyltetrahydrofolate + H+ (R01655, EC 3.5.4.9). Catalysed by methylenetetrahydrofolate dehydrogenase (NADP+) / methenyltetrahydrofolate cyclohydrolase: SAIL_6110.
  5,10-Methenyltetrahydrofolate => 5,10-Methylenetetrahydrofolate. 5,10-Methylenetetrahydrofolate + NADP+ <=> 5,10-Methenyltetrahydrofolate + NADPH (R01220, EC 1.5.1.5). Catalysed by methylenetetrahydrofolate dehydrogenase (NADP+) / methenyltetrahydrofolate cyclohydrolase: SAIL_6110.
  Dihydrolipoylprotein => Lipoylprotein. Dihydrolipoylprotein + NAD+ <=> Lipoylprotein + NADH + H+ (R03815, EC 1.8.1.4). Catalysed by dihydrolipoyl dehydrogenase: SAIL_10250.
  D-Ribose 5-phosphate <=> 5-Phospho-alpha-D-ribose 1-diphosphate. ATP + D-Ribose 5-phosphate <=> AMP + 5-Phospho-alpha-D-ribose 1-diphosphate (R01049, EC 2.7.6.1). Catalysed by ribose-phosphate pyrophosphokinase: SAIL_12090, SAIL_510.
  Pyruvate => Acetyl-CoA. Pyruvate + CoA + NAD+ <=> Acetyl-CoA + CO2 + NADH + H+ (R00209, EC 1.2.1.104). Catalysed by pyruvate dehydrogenase E1 component subunit alpha: SAIL_10220; pyruvate dehydrogenase E1 component subunit beta: SAIL_10230; dihydrolipoyl dehydrogenase: SAIL_10250; pyruvate dehydrogenase E2 component (dihydrolipoyllysine-residue acetyltransferase): SAIL_10240.
  (S)-3-Hydroxybutanoyl-CoA <=> Acetoacetyl-CoA. (S)-3-Hydroxybutanoyl-CoA + NADP+ <=> Acetoacetyl-CoA + NADPH + H+ (R01976, EC 1.1.1.157). Catalysed by 3-hydroxybutyryl-CoA dehydrogenase: 3-hydroxybutyryl-CoA dehydrogenase.
  D-Glyceraldehyde 3-phosphate => 3-Phospho-D-glycerate. D-Glyceraldehyde 3-phosphate + NADP+ + H2O <=> 3-Phospho-D-glycerate + NADPH + H+ (R01058, EC 1.2.1.9). Catalysed by glyceraldehyde-3-phosphate dehydrogenase (NADP+): SAIL_9680.
  2-Oxoglutarate => Succinyl-CoA. 2-Oxoglutarate + CoA + NAD+ <=> Succinyl-CoA + CO2 + NADH + H+ (R08549, EC 1.2.1.105). Catalysed by dihydrolipoyl dehydrogenase: SAIL_10250.
  alpha-D-Glucose 6-phosphate <=> beta-D-Fructose 6-phosphate (R02740, EC 5.3.1.9). Catalysed by glucose-6-phosphate isomerase: SAIL_4850.
  L-Serine => Ammonia + Pyruvate. L-Serine <=> Pyruvate + Ammonia (R00220, EC 4.3.1.17). Catalysed by L-serine dehydratase: SAIL_21400, SAIL_21410.
  Ammonia => Carbamoyl phosphate. ATP + Ammonia + HCO3- <=> ADP + Carbamoyl phosphate + H2O (R00150, EC 2.7.2.2). Catalysed by carbamate kinase: SAIL_21190, SAIL_21620.

Modules complete in this genome
  Serine biosynthesis, glycerate-3P => serine (M00020)
  Cysteine biosynthesis, serine => cysteine (M00021)
  Glycolysis, core module involving three-carbon compounds (M00002)
  PRPP biosynthesis, ribose-5P => PRPP (M00005)
  Glycolysis (Embden-Meyerhof pathway), glucose => pyruvate (M00001)
  Pentose phosphate pathway, non-oxidative phase, fructose-6P => ribose-5P (M00007)
  Phosphate acetyltransferase-acetate kinase pathway, acetyl-CoA => acetate (M00579)
  Pyruvate oxidation, pyruvate => acetyl-CoA (M00307)
